Vitamin B2 metabolism in Salmonella enterica subsp enterica serovar Montevideo str 556152
Subsystem of AGORA2 Salmonella enterica subsp enterica serovar Montevideo str 556152, a genome-scale metabolic model of Salmonella enterica subsp enterica serovar Montevideo str 556152, version 2.01. It holds 15 reactions and 18 genes.

1. 3,4-Dihydroxy-2-butanone-4-phosphate synthase (DB4PS), EC 4.1.99.12
   D-ribulose 5-phosphate(2-) -> 3,4-dihydroxy-2-butanone 4-phosphate + Formate + H+  (cytosol)
   Genes: 871586.3.1588_6.peg
   MetaNetX MNXR26412

2. riboflavin synthase (RBFSa), EC 2.5.1.9
   4-(1-D-Ribitylamino)-5-aminouracil + 3,4-dihydroxy-2-butanone 4-phosphate -> 6,7-Dimethyl-8-(1-D-ribityl)lumazine + 2 H2O + phosphate  (cytosol)
   Genes: 871586.3.3451_8.peg
   MetaNetX MNXR82301

3. riboflavin synthase (RBFSb), EC 2.5.1.9
   2 6,7-Dimethyl-8-(1-D-ribityl)lumazine -> 4-(1-D-Ribitylamino)-5-aminouracil + Riboflavin  (cytosol)
   Genes: 871586.3.3121_10.peg
   MetaNetX MNXR84099

4. CTP:riboflavin 5-phosphotransferase (RBF5PT)
   CTP + Riboflavin <-> CDP + FMN + H+  (cytosol)
   Genes: WP_000706456.1

5. Acid Phosphatase (FMN) (ACP1_FMN_), EC 3.1.3.2
   FMN + H2O -> phosphate + Riboflavin  (cytosol)
   Genes: WP_000217906.1 or WP_000985570.1
   MetaNetX MNXR68280

6. Riboflavin Kinase (RBFK), EC 2.7.1.26
   ATP + Riboflavin -> ADP + FMN + H+  (cytosol)
   Genes: 871586.3.885_19_17.peg
   KEGG R00549; MetaNetX MNXR103429

7. FMN Adenylyltransferase (FMNAT), EC 2.7.7.2
   ATP + FMN + H+ -> FAD + Diphosphate  (cytosol)
   Genes: 871586.3.885_19_17.peg
   Rhea 17240; KEGG R00161; MetaNetX MNXR95501

8. diaminohydroxyphosphoribosylaminopryrimidine deaminase (25drapp) (DHPPDA2), EC 3.5.4.26
   2,5-Diamino-6-(ribosylamino)-4-(3H)-pyrimidinone 5-phosphate + H2O + H+ -> 5-Amino-6-(5-phosphoribosylamino)uracil + Ammonium  (cytosol)
   Genes: 871586.3.3452_2_5.peg

9. 5-amino-6-(5-phosphoribosylamino)uracil reductase (APRAUR), EC 1.1.1.193
   5-Amino-6-(5-phosphoribosylamino)uracil + H+ + NADPH -> 5-Amino-6-(5-phosphoribitylamino)uracil + NADP+  (cytosol)
   Genes: 871586.3.3452_2_5.peg
   MetaNetX MNXR745

10. pyrimidine phosphatase (PMDPHT), EC 3.1.3.-
   5-Amino-6-(5-phosphoribitylamino)uracil + H2O -> 4-(1-D-Ribitylamino)-5-aminouracil + phosphate  (cytosol)
   Genes: WP_000830105.1
   MetaNetX MNXR4352

11. Ferroxidase (FERO), EC 1.16.3.1
   4 Fe2+ + 4 H+ + O2 -> 4 Fe3+ + 2 H2O  (cytosol)
   Genes: SEEM6152_RS25905
   MetaNetX MNXR2250

12. GTP cyclohydrolase II (GTPCII), EC 3.5.4.25
   GTP + 3 H2O -> 2,5-Diamino-6-hydroxy-4-(5-phosphoribosylamino)-pyrimidine + Formate + 2 H+ + Diphosphate  (cytosol)
   Genes: 871586.3.1526.peg
   MetaNetX MNXR2835

13. diaminohydroxyphosphoribosylaminopyrimidine deaminase (DHPPDA), EC 3.5.4.26
   2,5-Diamino-6-hydroxy-4-(5-phosphoribosylamino)-pyrimidine + H2O + H+ -> 5-Amino-6-(5-phosphoribosylamino)uracil + Ammonium  (cytosol)
   Genes: SEEM6152_RS40520 and SEEM6152_RS40520
   MetaNetX MNXR82287

14. GTP diphosphokinase (GTPDPK), EC 2.7.6.5
   ATP + GTP -> AMP + Guanosine 3-diphosphate 5-triphosphate + H+  (cytosol)
   Genes: SEEM6152_RS32985 or SEEM6152_RS42150
   MetaNetX MNXR69192

15. 5-Nucleotidase (dTMP) (NTD5_a), EC 3.1.3.35, 3.1.3.5, 3.1.3.89
   H2O + NMN -> phosphate + N-Ribosylnicotinamide  (cytosol)
   Genes: (SEEM6152_RS28630 or SEEM6152_RS37480 or SEEM6152_RS24725) or SEEM6152_RS30505
   MetaNetX MNXR15016

Genes: WP_000217906.1, WP_000985570.1, 871586.3.3452_2_5.peg, 871586.3.1588_6.peg, SEEM6152_RS40520, SEEM6152_RS25905, 871586.3.885_19_17.peg, 871586.3.1526.peg, SEEM6152_RS32985, SEEM6152_RS42150, SEEM6152_RS28630, SEEM6152_RS37480, SEEM6152_RS24725, SEEM6152_RS30505, WP_000830105.1, WP_000706456.1, 871586.3.3451_8.peg, 871586.3.3121_10.peg